One subsystem of ecModel_batch (SysBioChalmers/EnzymeConstrained_humanModels), a genome-scale metabolic model of Homo sapiens: 47 reactions and 11 genes.

- 3-oxo-10(R)-hydroxy-octadeca-(6E,8E,12Z)-trienoate [mitochondria] + CoA [mitochondria] + 1.8769e-05 prot_P40939 [extracellular] + 1.8769e-05 prot_P42765 [extracellular] + 1.8769e-05 prot_P55084 [extracellular] -> 8(R)-hydroxy-hexadeca-(4E,6E,10Z)-trienoate [mitochondria] + acetyl-CoA [mitochondria]. (No1), encoded by HADHA and HADHB and ACAA2.
- 8(R)-hydroxy-hexadeca-(4E,6E,10Z)-trienoate + O2 -> pmet_HMR_1175 in the mitochondria. (arm), encoded by ACOX3 or ACOX1.
- 12.8601 prot_O15254 [extracellular] + pmet_HMR_1175 [mitochondria] -> 8(R)-hydroxy-hexadeca-(2E,4E,6E,10Z)-tetraenoate [mitochondria] + H2O2 [mitochondria]. (No1), encoded by ACOX3.
- 8(R)-hydroxy-hexadeca-(2E,4E,6E,10Z)-tetraenoate + H+ + NADPH -> pmet_HMR_1176 in the mitochondria. (arm), encoded by DECR1 or DECR2.
- 2.924e-05 prot_Q16698 [extracellular] + pmet_HMR_1176 [mitochondria] -> 8(R)-hydroxy-hexadeca-(2E,6E,10Z)-trienoate [mitochondria] + NADP+ [mitochondria]. (No1), encoded by DECR1.
- 8(R)-hydroxy-hexadeca-(2E,6E,10Z)-trienoate [mitochondria] + H2O [mitochondria] + 4.9017e-08 prot_P30084 [extracellular] + 4.9017e-08 prot_P40939 [extracellular] + 4.9017e-08 prot_Q08426 [extracellular] -> 3(S),8(R)-dihydroxy-(6E,10Z)-hexadecadienoate [mitochondria]. (No1), encoded by HADHA and EHHADH and ECHS1.
- 3(S),8(R)-dihydroxy-(6E,10Z)-hexadecadienoate [mitochondria] + NAD+ [mitochondria] + 1.5288e-07 prot_P40939 [extracellular] + 1.5288e-07 prot_Q16836 [extracellular] + 1.5288e-07 prot_Q99714 [extracellular] -> 3-oxo-8(R)-hydroxy-hexadeca-(6E,10Z)-dienoate [mitochondria] + H+ [mitochondria] + NADH [mitochondria]. (No1), encoded by HSD17B10 and HADHA and HADH.
- 3-oxo-8(R)-hydroxy-hexadeca-(6E,10Z)-dienoate [mitochondria] + CoA [mitochondria] + 1.8769e-05 prot_P40939 [extracellular] + 1.8769e-05 prot_P42765 [extracellular] + 1.8769e-05 prot_P55084 [extracellular] -> 6(R)-hydroxy-tetradeca-(4E,8Z)-dienoate [mitochondria] + acetyl-CoA [mitochondria]. (No1), encoded by HADHA and HADHB and ACAA2.
- 6(R)-hydroxy-tetradeca-(4E,8Z)-dienoate + O2 -> pmet_HMR_1180 in the mitochondria. (arm), encoded by ACOX3 or ACOX1.
- 12.8601 prot_O15254 [extracellular] + pmet_HMR_1180 [mitochondria] -> 6(R)-hydroxy-tetradeca-(2E,4E,8Z)-trienoate [mitochondria] + H2O2 [mitochondria]. (No1), encoded by ACOX3.
- 6(R)-hydroxy-tetradeca-(2E,4E,8Z)-trienoate + H+ + NADPH -> pmet_HMR_1181 in the mitochondria. (arm), encoded by DECR1 or DECR2.
- 2.924e-05 prot_Q16698 [extracellular] + pmet_HMR_1181 [mitochondria] -> 6(R)-hydroxy-tetradeca-(2E,8Z)-dienoate [mitochondria] + NADP+ [mitochondria]. (No1), encoded by DECR1.
- 6(R)-hydroxy-tetradeca-(2E,8Z)-dienoate [mitochondria] + H2O [mitochondria] + 4.9017e-08 prot_P30084 [extracellular] + 4.9017e-08 prot_P40939 [extracellular] + 4.9017e-08 prot_Q08426 [extracellular] -> 3(S),6(R)-dihydroxy-tetradec-(8Z)-enoate [mitochondria]. (No1), encoded by HADHA and EHHADH and ECHS1.
- 3(S),6(R)-dihydroxy-tetradec-(8Z)-enoate [mitochondria] + NAD+ [mitochondria] + 1.5288e-07 prot_P40939 [extracellular] + 1.5288e-07 prot_Q16836 [extracellular] + 1.5288e-07 prot_Q99714 [extracellular] -> 3-oxo-6(R)-hydroxy-tetradec-8-cis-enoate [mitochondria] + H+ [mitochondria] + NADH [mitochondria]. (No1), encoded by HSD17B10 and HADHA and HADH.
- 3-oxo-6(R)-hydroxy-tetradec-8-cis-enoate [mitochondria] + CoA [mitochondria] + 1.8769e-05 prot_P40939 [extracellular] + 1.8769e-05 prot_P42765 [extracellular] + 1.8769e-05 prot_P55084 [extracellular] -> 4(R)-hydroxy-dodec-(6Z)-enoate [mitochondria] + acetyl-CoA [mitochondria]. (No1), encoded by HADHA and HADHB and ACAA2.
- 6(S)-hydroxy-tetradeca-(4E,8Z)-dienoate [mitochondria] + acetyl-CoA [mitochondria] + 0.00019841 prot_P40939 [extracellular] + 0.00019841 prot_P42765 [extracellular] + 0.00019841 prot_P55084 [extracellular] -> 3-oxo-8(S)-hydroxy-hexadeca-(6E,10Z)-dienoate [mitochondria] + CoA [mitochondria]. (reversible) (No1), encoded by HADHA and HADHB and ACAA2.
- 3-oxo-8(S)-hydroxy-hexadeca-(6E,10Z)-dienoate [mitochondria] + CoA [mitochondria] + 1.8769e-05 prot_P40939 [extracellular] + 1.8769e-05 prot_P42765 [extracellular] + 1.8769e-05 prot_P55084 [extracellular] -> 6(S)-hydroxy-tetradeca-(4E,8Z)-dienoate [mitochondria] + acetyl-CoA [mitochondria]. (No1), encoded by HADHA and HADHB and ACAA2.
- 6(S)-hydroxy-tetradeca-(4E,8Z)-dienoate + O2 -> pmet_HMR_1223 in the mitochondria. (arm), encoded by ACOX3 or ACOX1.
- 12.8601 prot_O15254 [extracellular] + pmet_HMR_1223 [mitochondria] -> 6(S)-hydroxy-tetradeca-(2E,4E,8Z)-trienoate [mitochondria] + H2O2 [mitochondria]. (No1), encoded by ACOX3.
- 6(S)-hydroxy-tetradeca-(2E,4E,8Z)-trienoate + H+ + NADPH -> pmet_HMR_1222 in the mitochondria. (arm), encoded by DECR1 or DECR2.
- 2.924e-05 prot_Q16698 [extracellular] + pmet_HMR_1222 [mitochondria] -> 6(S)-hydroxy-tetradeca-(2E,8Z)-dienoate [mitochondria] + NADP+ [mitochondria]. (No1), encoded by DECR1.
- 6(S)-hydroxy-tetradeca-(2E,8Z)-dienoate [mitochondria] + H2O [mitochondria] + 4.9017e-08 prot_P30084 [extracellular] + 4.9017e-08 prot_P40939 [extracellular] + 4.9017e-08 prot_Q08426 [extracellular] -> 3(S),6(S)-dihydroxy-tetradec-(8Z)-enoate [mitochondria]. (No1), encoded by HADHA and EHHADH and ECHS1.
- 3(S),6(S)-dihydroxy-tetradec-(8Z)-enoate [mitochondria] + NAD+ [mitochondria] + 1.5288e-07 prot_P40939 [extracellular] + 1.5288e-07 prot_Q16836 [extracellular] + 1.5288e-07 prot_Q99714 [extracellular] -> 3-oxo-6(S)-hydroxy-tetradec-(8Z)-enoate [mitochondria] + H+ [mitochondria] + NADH [mitochondria]. (No1), encoded by HSD17B10 and HADHA and HADH.
- 3-oxo-6(S)-hydroxy-tetradec-(8Z)-enoate [mitochondria] + CoA [mitochondria] + 1.8769e-05 prot_P40939 [extracellular] + 1.8769e-05 prot_P42765 [extracellular] + 1.8769e-05 prot_P55084 [extracellular] -> 4(S)-hydroxy-dodec-(6Z)-enoate [mitochondria] + acetyl-CoA [mitochondria]. (No1), encoded by HADHA and HADHB and ACAA2.
- 6(S)-hydroxy-tetradeca-(2E,8Z)-dienoate + NADP+ -> pmet_HMR_1222_REV in the mitochondria. (reversible) (arm), encoded by DECR1 or DECR2.
- 6.4094e-05 prot_Q16698 [extracellular] + pmet_HMR_1222_REV [mitochondria] -> 6(S)-hydroxy-tetradeca-(2E,4E,8Z)-trienoate [mitochondria] + H+ [mitochondria] + NADPH [mitochondria]. (reversible) (No1), encoded by DECR1.
- 6.4094e-05 prot_Q9NUI1 [extracellular] + pmet_HMR_1222_REV [mitochondria] -> 6(S)-hydroxy-tetradeca-(2E,4E,8Z)-trienoate [mitochondria] + H+ [mitochondria] + NADPH [mitochondria]. (reversible) (No2), encoded by DECR2.
- 2.924e-05 prot_Q9NUI1 [extracellular] + pmet_HMR_1222 [mitochondria] -> 6(S)-hydroxy-tetradeca-(2E,8Z)-dienoate [mitochondria] + NADP+ [mitochondria]. (No2), encoded by DECR2.
- 12.8601 prot_Q15067 [extracellular] + pmet_HMR_1223 [mitochondria] -> 6(S)-hydroxy-tetradeca-(2E,4E,8Z)-trienoate [mitochondria] + H2O2 [mitochondria]. (No2), encoded by ACOX1.
- 3-oxo-8(S)-hydroxy-hexadeca-(6E,10Z)-dienoate [mitochondria] + H+ [mitochondria] + NADH [mitochondria] + 5.4466e-07 prot_P40939 [extracellular] + 5.4466e-07 prot_Q16836 [extracellular] + 5.4466e-07 prot_Q99714 [extracellular] -> 3(S),8(S)-dihydroxy-(6E,10Z)-hexadecadienoate [mitochondria] + NAD+ [mitochondria]. (reversible) (No1), encoded by HSD17B10 and HADHA and HADH.
- 3(S),8(S)-dihydroxy-(6E,10Z)-hexadecadienoate [mitochondria] + 4.9017e-08 prot_P30084 [extracellular] + 4.9017e-08 prot_P40939 [extracellular] + 4.9017e-08 prot_Q08426 [extracellular] -> 8(S)-hydroxy-hexadeca-(2E,6E,10Z)-trienoate [mitochondria] + H2O [mitochondria]. (No1), encoded by HADHA and EHHADH and ECHS1.
- 8(S)-hydroxy-hexadeca-(2E,6E,10Z)-trienoate [mitochondria] + H2O [mitochondria] + 4.9017e-08 prot_P30084 [extracellular] + 4.9017e-08 prot_P40939 [extracellular] + 4.9017e-08 prot_Q08426 [extracellular] -> 3(S),8(S)-dihydroxy-(6E,10Z)-hexadecadienoate [mitochondria]. (reversible) (No1), encoded by HADHA and EHHADH and ECHS1.
- 3(S),8(S)-dihydroxy-(6E,10Z)-hexadecadienoate [mitochondria] + NAD+ [mitochondria] + 1.5288e-07 prot_P40939 [extracellular] + 1.5288e-07 prot_Q16836 [extracellular] + 1.5288e-07 prot_Q99714 [extracellular] -> 3-oxo-8(S)-hydroxy-hexadeca-(6E,10Z)-dienoate [mitochondria] + H+ [mitochondria] + NADH [mitochondria]. (No1), encoded by HSD17B10 and HADHA and HADH.
- 6(R)-hydroxy-tetradeca-(2E,8Z)-dienoate + NADP+ -> pmet_HMR_1181_REV in the mitochondria. (reversible) (arm), encoded by DECR1 or DECR2.
- 6.4094e-05 prot_Q16698 [extracellular] + pmet_HMR_1181_REV [mitochondria] -> 6(R)-hydroxy-tetradeca-(2E,4E,8Z)-trienoate [mitochondria] + H+ [mitochondria] + NADPH [mitochondria]. (reversible) (No1), encoded by DECR1.
- 6.4094e-05 prot_Q9NUI1 [extracellular] + pmet_HMR_1181_REV [mitochondria] -> 6(R)-hydroxy-tetradeca-(2E,4E,8Z)-trienoate [mitochondria] + H+ [mitochondria] + NADPH [mitochondria]. (reversible) (No2), encoded by DECR2.
- 2.924e-05 prot_Q9NUI1 [extracellular] + pmet_HMR_1181 [mitochondria] -> 6(R)-hydroxy-tetradeca-(2E,8Z)-dienoate [mitochondria] + NADP+ [mitochondria]. (No2), encoded by DECR2.
- 12.8601 prot_Q15067 [extracellular] + pmet_HMR_1180 [mitochondria] -> 6(R)-hydroxy-tetradeca-(2E,4E,8Z)-trienoate [mitochondria] + H2O2 [mitochondria]. (No2), encoded by ACOX1.
- 2.924e-05 prot_Q9NUI1 [extracellular] + pmet_HMR_1176 [mitochondria] -> 8(R)-hydroxy-hexadeca-(2E,6E,10Z)-trienoate [mitochondria] + NADP+ [mitochondria]. (No2), encoded by DECR2.
- 12.8601 prot_Q15067 [extracellular] + pmet_HMR_1175 [mitochondria] -> 8(R)-hydroxy-hexadeca-(2E,4E,6E,10Z)-tetraenoate [mitochondria] + H2O2 [mitochondria]. (No2), encoded by ACOX1.
- 3-oxo-10(S)-hydroxy-octadeca-(6E,8E,12Z)-trienoate [mitochondria] + CoA [mitochondria] + 1.8769e-05 prot_P40939 [extracellular] + 1.8769e-05 prot_P42765 [extracellular] + 1.8769e-05 prot_P55084 [extracellular] -> 8(S)-hydroxy-hexadeca-(4E,6E,10Z)-trienoate [mitochondria] + acetyl-CoA [mitochondria]. (No1), encoded by HADHA and HADHB and ACAA2.
- 8(S)-hydroxy-hexadeca-(4E,6E,10Z)-trienoate + O2 -> pmet_HMR_1217 in the mitochondria. (arm), encoded by ACOX3 or ACOX1.
- 12.8601 prot_O15254 [extracellular] + pmet_HMR_1217 [mitochondria] -> 8(S)-hydroxy-hexadeca-(2E,4E,6E,10Z)-tetraenoate [mitochondria] + H2O2 [mitochondria]. (No1), encoded by ACOX3.
- 8(S)-hydroxy-hexadeca-(2E,4E,6E,10Z)-tetraenoate + H+ + NADPH -> pmet_HMR_1218 in the mitochondria. (arm), encoded by DECR1 or DECR2.
- 2.924e-05 prot_Q16698 [extracellular] + pmet_HMR_1218 [mitochondria] -> 8(S)-hydroxy-hexadeca-(2E,6E,10Z)-trienoate [mitochondria] + NADP+ [mitochondria]. (No1), encoded by DECR1.
- 2.924e-05 prot_Q9NUI1 [extracellular] + pmet_HMR_1218 [mitochondria] -> 8(S)-hydroxy-hexadeca-(2E,6E,10Z)-trienoate [mitochondria] + NADP+ [mitochondria]. (No2), encoded by DECR2.
- 12.8601 prot_Q15067 [extracellular] + pmet_HMR_1217 [mitochondria] -> 8(S)-hydroxy-hexadeca-(2E,4E,6E,10Z)-tetraenoate [mitochondria] + H2O2 [mitochondria]. (No2), encoded by ACOX1.

Genes: HADHA, HADHB, ACAA2, ACOX3, ACOX1, DECR1, DECR2, EHHADH, ECHS1, HSD17B10, HADH

Subsystem: Beta oxidation of poly-unsaturated fatty acids (mitochondrial)